Galactose metabolism in an organism or community that the file does not name
Subsystem of HOT1A3_4OrMore_gapfill_model_SEED_model (wosnat/HOT1A3-model), a genome-scale metabolic model of an organism or community that the file does not name. It holds 13 reactions and 5 genes.
The model file names no subsystems; reactions are grouped by the subsystem or pathway that their identifiers have in BiGG, VMH, KEGG or MetaCyc, so a group may be only a fragment of its pathway.

1. ATP:D-tagatose-6-phosphate 1-phosphotransferase, EC 2.7.1.11, 2.7.1.144, 2.7.1.56
   ATP + D-Tagatose 6-phosphate ⇌ ADP + H+ + D-Tagatose 1,6-biphosphate  (cytosol_0)
   Genes: ACZ81_RS10020

2. 3 O alpha D Galactosyl 1D myo inositol galactohydrolase, EC 3.2.1.22
   H2O + Galactinol ⇌ Galactose + L-Inositol  (cytosol_0)
   Genes: ACZ81_RS01000

3. Epimelibiose galactohydrolase, EC 3.2.1.22
   H2O + Epimelibiose ⇌ Galactose + D-Mannose  (cytosol_0)
   Genes: ACZ81_RS01000

4. melibiose galactohydrolase, EC 3.2.1.22
   H2O + Melibiose ⇌ D-Glucose + Galactose  (cytosol_0)
   Genes: ACZ81_RS01000

5. Galactosylglycerol galactohydrolase, EC 3.2.1.22
   H2O + Galactosylglycerol ⇌ Glycerol + Galactose  (cytosol_0)
   Genes: ACZ81_RS01000

6. ATP:D-galactose 1-phosphotransferase, EC 2.7.1.6
   ATP + Galactose → ADP + H+ + D-Galactose 1-phosphate  (cytosol_0)
   Genes: ACZ81_RS00975

7. UDPglucose:alpha-D-galactose-1-phosphate uridylyltransferase, EC 2.7.7.12
   UDP-glucose + D-Galactose 1-phosphate ⇌ UDP-galactose + Glucose-1-phosphate  (cytosol_0)
   Genes: ACZ81_RS00970

8. UDPglucose 4-epimerase, EC 5.1.3.2
   UDP-glucose ⇌ UDP-galactose  (cytosol_0)
   Genes: ACZ81_RS04670

9. Melibiitol galactohydrolase, EC 3.2.1.22
   H2O + Melibiitol ⇌ Galactose + Sorbitol  (cytosol_0)
   Genes: ACZ81_RS01000

10. a-galactosidase (stachyose), EC 3.2.1.22
   H2O + Stachyose → Galactose + Melitose  (cytosol_0)
   Genes: ACZ81_RS01000

11. Raffinose galactohydrolase, EC 3.2.1.22
   H2O + Melitose → Sucrose + Galactose  (cytosol_0)
   Genes: ACZ81_RS01000

12. rxn03838, EC 3.2.1.22
   H2O + Manninotriose → Galactose + Melibiose  (cytosol_0)
   Genes: ACZ81_RS01000

13. ATP:D-galactose 1-phosphotransferase, EC 2.7.1.6
   ATP + alpha-D-Galactose → ADP + H+ + D-Galactose 1-phosphate  (cytosol_0)
   Genes: ACZ81_RS00975

Genes: ACZ81_RS10020, ACZ81_RS01000, ACZ81_RS04670, ACZ81_RS00975, ACZ81_RS00970